One subsystem of ModelinRefCondition_db4p (SystemsBioinformatics/cbmpy), a genome-scale metabolic model of an organism or community that the file does not name: 3 reactions.
The model file names no subsystems; reactions are grouped by the subsystem or pathway that their identifiers have in BiGG, VMH, KEGG or MetaCyc, so a group may be only a fragment of its pathway.

1. glucosylglycerol-phosphate synthase, EC 2.4.1.213
   Glycerol 3-phosphate + ADPglucose => ADP + H+ + 2-(beta-D-Glucosyl)-sn-glycerol 3-phosphate  (cytosol)

2. glucosylglycerol 3-phosphatase, EC 3.1.3.69
   H2O + 2-(beta-D-Glucosyl)-sn-glycerol 3-phosphate => Phosphate + 2-(beta-D-Glucosyl)-sn-glycerol  (cytosol)

3. alpha-glucosidase, EC 3.2.1.20
   H2O + Maltose => 2 D-Glucose  (cytosol)

Subsystem: Starch and sucrose metabolism